Methionine and cysteine metabolism in Streptococcus agalactiae LMG 14609
Subsystem of AGORA2 Streptococcus agalactiae LMG 14609, a genome-scale metabolic model of Streptococcus agalactiae LMG 14609, version 2.01. It holds 23 reactions and 28 genes.

reaction | equation | compartment | EC | gene rule | PMID
cystathionine b-lyase | L-cystathionine + H2O → L-homocysteine + Ammonium + Pyruvate | cytosol | 4.4.1.8 | SAG0135_RS22600 or WP_000568321.1 | -
Adenosylhomocysteinase | S-Adenosyl-L-homocysteine + H2O ⇌ Adenosine + L-homocysteine | cytosol | 3.3.1.1 | SAG0135_RS19395 or WP_000128170.1 or WP_000158744.1 | -
O-Acetyl-L-homoserine acetate-lyase | O-Acetyl-L-homoserine + Reduced thioredoxin + thiosulfate(2-) ⇌ Acetate + H+ + L-homocysteine + Sulfite + Oxidized thioredoxin | cytosol | 2.5.1.49 | - | -
cysteine synthase (Thiosulfate) | O-Acetyl-L-serine + Reduced thioredoxin + thiosulfate(2-) ⇌ Acetate + L-cysteine + H+ + Sulfite + Oxidized thioredoxin | cytosol | 2.5.1.47 | SAG0135_RS14545 | -
Cysteine Desulfhydrase | L-cysteine + H2O → Hydrogen sulfide + Ammonium + Pyruvate | cytosol | 4.4.1.1 | WP_000568321.1 or SAG0135_RS22600 | -
cysteine synthase | O-Acetyl-L-serine + Hydrogen sulfide → Acetate + L-cysteine + H+ | cytosol | 2.5.1.47 | SAG0135_RS14545 | -
3-sulfolactate bisulfite-lyase | 3-Sulfolactate ⇌ H+ + Pyruvate + Sulfite | cytosol | - | SAG0135_RS21005 or gloA | -
3-Mercaptopyruvate:Cyanide Sulfurtransferase | 3-mercaptopyruvate + Sulfite → Pyruvate + thiosulfate(2-) | cytosol | 2.8.1.2 | SAG0135_RS22445 or WP_000009965.1 | -
L-methionine-S-oxide reductase, reversible | L-Methionine Sulfoxide + Reduced thioredoxin ⇌ H2O + L-methionine + Oxidized thioredoxin | cytosol | 1.8.4.13, 1.8.4.14 | SAG0135_RS18730 | -
Methionine Adenosyltransferase | ATP + H2O + L-methionine → S-Adenosyl-L-methionine + phosphate + Diphosphate | cytosol | 2.5.1.6 | SAG0135_RS17180 or SAG0135_RS16515 | -
Methyltransferase | 5 Methyltetrahydropteroyltri L glutamate + S-Adenosyl-L-homocysteine + H+ ⇌ S-Adenosyl-L-methionine + Tetrahydropteroyltri L glutamate | cytosol | 2.1.1.- | SAG0135_RS20135 or WP_000241565.1 | -
S-adenosyl-L-methionine:S-adenosyl-L-methionine 3-amino-3-carboxypropyltransferase | 3 S-Adenosyl-L-methionine ⇌ 3 5-Methylthioadenosine + 4 H+ + Nicotianamine | cytosol | - | SAG0135_RS14545 | -
homocysteine S-methyltransferase | S-Adenosyl-L-methionine + L-homocysteine → S-Adenosyl-L-homocysteine + H+ + L-methionine | cytosol | 2.1.1.10 | WP_000532328.1 or SAG0135_RS13770 | -
S-adenosylhomocysteine nucleosidase reversible | S-Adenosyl-L-homocysteine + H2O ⇌ Adenine + S-Ribosyl-L-homocysteine | cytosol | 3.2.2.9 | SAG0135_RS18835 and SAG0135_RS18835 | -
S-ribosylhomocysteine cleavage enzyme | S-Ribosyl-L-homocysteine → 4,5-dihydroxy-2,3-pentanedione + L-homocysteine | cytosol | 4.4.1.21 | WP_000159885.1 or SAG0135_RS14685 | -
Homocysteine Methyltransferase | L-homocysteine + S-Methyl-L-methionine → H+ + 2 L-methionine | cytosol | 2.1.1.10 | SAG0135_RS13770 or WP_000532328.1 | -
5-MethyltetrahydrofolateL-homocysteine S-methyltransferase | 5-Methyltetrahydrofolate + L-homocysteine ⇌ H+ + L-methionine + 5,6,7,8-Tetrahydrofolate | cytosol | 2.1.1.13 | - | -
5 methyltetrahydropteroyltriglutamate homocysteine S methyltransferase | 5 Methyltetrahydropteroyltri L glutamate + L-homocysteine → L-methionine + Tetrahydropteroyltri L glutamate | cytosol | 2.1.1.14 | WP_000241565.1 or SAG0135_RS20135 | -
homoserine O-trans-acetylase | Acetyl-CoA + L-homoserine ⇌ O-Acetyl-L-homoserine + CoA | cytosol | 2.3.1.31 | - | -
3-Mercaptolactate:NAD+ Oxidoreductase | 3-Mercaptolactate + NAD+ ⇌ H+ + 3-mercaptopyruvate + NADH | cytosol | 1.1.1.27 | WP_000507966.1 or WP_000197053.1 or SAG0135_RS21615 or SAG0135_RS23450 | -
3-Mercaptopyruvate Sulfurtransferase | hydrogen cyanide + 3-mercaptopyruvate → H+ + Pyruvate + thiocyanate | cytosol | 2.8.1.2 | SAG0135_RS22445 or WP_000009965.1 | -
Serine acetyltransferase (EC 2.3.1.30) | Acetyl-CoA + L-serine → O-Acetyl-L-serine + CoA | cytosol | 2.3.1.30 | cysE or SAG0135_RS23225 | -
L-Serine Ammonia-Lyase Ec:4.3.1.17 | L-serine → Ammonium + Pyruvate | cytosol | 4.3.1.17 | SAG0135_RS15315 and SAG0135_RS15310 | -